One subsystem of SRR9220420.asm1 (Gibbons-Lab/2021_microbiome_course_data), a genome-scale metabolic model of an organism or community that the file does not name: 7 reactions and 1 gene.
The model file names no subsystems; reactions are grouped by the subsystem or pathway that their identifiers have in BiGG, VMH, KEGG or MetaCyc, so a group may be only a fragment of its pathway.

1. Levulinate CoA ligase
   4 Oxopentanoate + ATP + CoA → 4 Oxopentanoyl CoA + AMP + Diphosphate  (cytosol)

2. 4 Oxopentanoyl CoA 4 dehydrogenase (NAD)
   4 Oxopentanoyl CoA + H+ + NADH → 4 Hydroxypentanoyl CoA + NAD+  (cytosol)
   Genes: k141_41_34

3. 4 Hydroxypentanoyl CoA kinase
   4 Hydroxypentanoyl CoA + ATP → 4 Phosphooxypentanoyl CoA + ADP + H+  (cytosol)

4. 4 (Phosphooxy pentanoyl CoA mutase
   4 Phosphooxypentanoyl CoA → 3 Pentenoyl CoA + Phosphate  (cytosol)

5. 4 (Phosphooxy pentanoyl CoA mutase
   3 Pentenoyl CoA ⇌ 2 Pentenoyl CoA  (cytosol)

6. 4 (Phosphooxy pentanoyl CoA mutase
   2 Pentenoyl CoA + H2O → 3-Hydroxypentoyl-CoA  (cytosol)

7. 4 Oxopentanoyl CoA 4 dehydrogenase (NADP)
   4 Oxopentanoyl CoA + H+ + NADPH → 4 Hydroxypentanoyl CoA + NADP+  (cytosol)
   Genes: k141_41_34

Subsystem: Alternate Carbon, Levulinate Metabolism